One subsystem of 1018 (emmaatlls/git_repository_emma), a genome-scale metabolic model of an organism or community that the file does not name: 5 reactions and 2 genes.
The model file names no subsystems; reactions are grouped by the subsystem or pathway that their identifiers have in BiGG, VMH, KEGG or MetaCyc, so a group may be only a fragment of its pathway.

- 5,6-dihydrouracil + H2O -> N-Carbamoyl-beta-alanine + H+ in the cytosol. Dihydropyrimidinase (5,6-dihydrouracil) (EC 3.5.2.2), encoded by ALHEKM_04281.
- N-Carbamoyl-beta-alanine + H2O + 2 H+ -> Beta-Alanine + CO2 + Ammonium in the cytosol. B-ureidopropionase (EC 3.5.1.6), encoded by ALHEKM_05568.
- 5,6-Dihydrothymine + H2O -> 3-Ureidoisobutyrate + H+ in the cytosol. Dihydropyrimidinase (dihydrothymine) (EC 3.5.2.2), encoded by ALHEKM_04281.
- 5,6-dihydrouracil + NADP+ <-> H+ + NADPH + Uracil in the cytosol. Dihydrouracil dehydrogenase (NADP) (EC 1.3.1.2), no gene assigned.
- 5,6-Dihydrothymine + NADP+ <-> H+ + NADPH + Thymine in the cytosol. Dihydrothymin dehydrogenase (NADP) (EC 1.3.1.2), no gene assigned.

Subsystem: Pyrimidine catabolism